One subsystem of AGORA2 Lachnoclostridium nov ERR2221145, a genome-scale metabolic model of Lachnoclostridium nov ERR2221145, version 2.01: 8 reactions and 14 genes.
Reactions are grouped by the subsystem they have in other AGORA2 strains.

1. 4-amino-5-hydroxymethyl-2-methylpyrimidine synthetase
   5-amino-1-(5-phospho-D-ribosyl)imidazole + H2O => 4-Amino-5-hydroxymethyl-2-methylpyrimidine + glycolaldehyde + 0.5 O2 + phosphate  (cytoplasm)
   Genes: ERR2221145.contigs.RAST.CDS.2455

2. hydroxymethylpyrimidine kinase (ATP), EC 2.7.1.49
   4-Amino-5-hydroxymethyl-2-methylpyrimidine + ATP => 4-Amino-2-methyl-5-phosphomethylpyrimidine + ADP + H+  (cytoplasm)
   Genes: ERR2221145.contigs.RAST.CDS.2588

3. phosphomethylpyrimidine kinase, EC 2.7.4.7
   4-Amino-2-methyl-5-phosphomethylpyrimidine + ATP => 2-Methyl-4-amino-5-hydroxymethylpyrimidine diphosphate + ADP  (cytoplasm)
   Genes: ERR2221145.contigs.RAST.CDS.2588

4. thiamine-phosphate diphosphorylase, EC 2.5.1.3
   2-Methyl-4-amino-5-hydroxymethylpyrimidine diphosphate + 4-Methyl-5-(2-phosphoethyl)-thiazole + H+ => Diphosphate + Thiamin monophosphate  (cytoplasm)
   Genes: ERR2221145.contigs.RAST.CDS.2702

5. 4-amino-2-methyl-5-phosphomethylpyrimidine synthetase
   5-amino-1-(5-phospho-D-ribosyl)imidazole + H2O + NAD+ => 4-Amino-2-methyl-5-phosphomethylpyrimidine + 2 Formate + 3 H+ + NADH  (cytoplasm)

6. hydroxyethylthiazole kinase, EC 2.7.1.50
   4-Methyl-5-(2-hydroxyethyl)-thiazole + ATP => 4-Methyl-5-(2-phosphoethyl)-thiazole + ADP + H+  (cytoplasm)
   Genes: ERR2221145.contigs.RAST.CDS.2703

7. thiazole phosphate synthesis
   ATP + L-cysteine + 1-deoxy-D-xylulose 5-phosphate + L-tyrosine => 4-Hydroxy-benzyl alcohol + 4-Methyl-5-(2-phosphoethyl)-thiazole + L-alanine + AMP + CO2 + H2O + H+ + Diphosphate  (cytoplasm)
   Genes: (ERR2221145.contigs.RAST.CDS.2939 or ERR2221145.contigs.RAST.CDS.371 or ERR2221145.contigs.RAST.CDS.585 or ERR2221145.contigs.RAST.CDS.710 or ERR2221145.contigs.RAST.CDS.2640 or ERR2221145.contigs.RAST.CDS.5364 or ERR2221145.contigs.RAST.CDS.227) and unknown gene and ERR2221145.contigs.RAST.CDS.3310 and unknown genes and ERR2221145.contigs.RAST.CDS.3309

8. Thiamin Pyrophosphokinase (Ec 2.7.6.2)
   ATP + Thiamin => AMP + H+ + Thiamine diphosphate  (cytoplasm)
   Genes: ERR2221145.contigs.RAST.CDS.5855

Subsystem: Thiamine metabolism